De Novo Triacylglycerol Biosynthesis TG(20:2(11Z,14Z)/20:5(5Z,8Z,11Z,14Z,17Z)/22:2(13Z,16Z)) (SMP0067792, PW068802)

Organism: Mus musculus
Category: Metabolic

Steps:
1. NADH + Dihydroxyacetone phosphate + Hydrogen Ion => NAD + Glycerol 3-phosphate; enzyme: Glycerol-3-phosphate dehydrogenase [NAD(+)], cytoplasmic (Gpd1)
2. Eicosadienoyl-CoA + Glycerol 3-phosphate => Coenzyme A + LPA(20:2(11Z,14Z)/0:0); enzyme: Glycerol-3-phosphate acyltransferase 1, mitochondrial (Gpam)
3. Transport: LPA(20:2(11Z,14Z)/0:0) [Mitochondrial Outer Membrane] => LPA(20:2(11Z,14Z)/0:0) [Endoplasmic Reticulum Membrane]
4. Eicosapentaenoyl-CoA + LPA(20:2(11Z,14Z)/0:0) => Coenzyme A + PA(20:2(11Z,14Z)/20:5(5Z,8Z,11Z,14Z,17Z)); enzyme: 1-acyl-sn-glycerol-3-phosphate acyltransferase beta (Agpat2)
5. Water + PA(20:2(11Z,14Z)/20:5(5Z,8Z,11Z,14Z,17Z)) => DG(20:2(11Z,14Z)/20:5(5Z,8Z,11Z,14Z,17Z)/0:0) + Phosphate; enzyme: Phosphatidate phosphatase LPIN1 (Lpin1)
6. DG(20:2(11Z,14Z)/20:5(5Z,8Z,11Z,14Z,17Z)/0:0) + Docosadienoyl-CoA => Coenzyme A + TG(20:2(11Z,14Z)/20:5(5Z,8Z,11Z,14Z,17Z)/22:2(13Z,16Z)); enzyme: Diacylglycerol O-acyltransferase 1 (Dgat1)

Linked pathways:
Glycolysis via Dihydroxyacetone phosphate

Proteins:
Diacylglycerol O-acyltransferase 1 (Dgat1, Q9Z2A7); Glycerol-3-phosphate acyltransferase 1, mitochondrial (Gpam, Q61586); Phosphatidate phosphatase LPIN1 (Lpin1, Q91ZP3); 1-acyl-sn-glycerol-3-phosphate acyltransferase beta (Agpat2, Q8K3K7); Glycerol-3-phosphate dehydrogenase [NAD(+)], cytoplasmic (Gpd1, P13707)

Metabolites:
Coenzyme A; DG(20:2(11Z,14Z)/20:5(5Z,8Z,11Z,14Z,17Z)/0:0); Dihydroxyacetone phosphate; Docosadienoyl-CoA; Eicosadienoyl-CoA; Eicosapentaenoyl-CoA; Glycerol 3-phosphate; Hydrogen Ion; LPA(20:2(11Z,14Z)/0:0); NAD; NADH; PA(20:2(11Z,14Z)/20:5(5Z,8Z,11Z,14Z,17Z)); Phosphate; TG(20:2(11Z,14Z)/20:5(5Z,8Z,11Z,14Z,17Z)/22:2(13Z,16Z)); Water

Description:
A triglyceride (TG, triacylglycerol, TAG, or triacylglyceride) is an ester derived from glycerol and three fatty acids. Triglycerides are the main constituents of body fat in humans and other animals, as well as vegetable fat. They are also present in the blood to enable the bidirectional transference of adipose fat and blood glucose from the liver, and are a major component of human skin oils (Wikipedia). De novo biosynthesis of triglycerides is also known as the phosphatidic acid pathway, and it is mainly associated with the liver and adipose tissue. All membrane-localized enzymes are coloured dark green in the image. First, dihydroxyacetone phosphate (or glycerone phosphate) from glycolysis is used by the cytosolic enzyme glycerol-3-phosphate dehydrogenase [NAD(+)] to synthesize sn-glycerol 3-phosphate. Second, the mitochondrial outer membrane enzyme glycerol-3-phosphate acyltransferase esterifies an acyl-group to the sn-1 position of sn-glycerol 3-phosphate to form 1-acyl-sn-glycerol 3-phosphate (lysophosphatidic acid or LPA). The next three steps are localized to the endoplasmic reticulum membrane. The enzyme 1-acyl-sn-glycerol-3-phosphate acyltransferase converts LPA into phosphatidic acid (1,2-diacyl-sn-glycerol 3-phosphate) by esterifying an acyl-group to the sn-2 position of the glycerol backbone. Next, magnesium-dependent phosphatidate phosphatase catalyzes the conversion of phosphatidic acid into diacylglycerol. Last, the enzyme diacylglycerol O-acyltransferase synthesizes triacylglycerol from diacylglycerol and a fatty acyl-CoA.